One subsystem of Path2Models BMID000000142259, a genome-scale metabolic model of Edwardsiella tarda C07-087: 7 reactions and 9 genes.
The model assigns no subsystems; reactions are grouped by the KEGG pathway of their KEGG reaction, so a group may be only a fragment of its pathway. Arrows are two-way because the pipeline did not curate directions.

reaction | equation | compartment | EC | gene rule | PMID
L-Glutamine amidohydrolase | H2O + L-glutamine zwitterion <-> NH4(+) + L-glutamate | intracellular | 1.4.1.13, 1.4.7.1, 3.5.1.2, 3.5.1.38, 4.3.3.6, 6.3.5.4, 6.3.5.5 | ETAC_01130 or ETAC_13800 or ETAC_16790 | -
L-Glutamate:NADP+ oxidoreductase (deaminating) | H2O + NADP(+) + L-glutamate <-> H(+) + NH4(+) + 2-oxoglutarate + NADPH | intracellular | 1.4.1.13, 1.4.1.2, 1.4.1.3, 1.4.1.4 | ETAC_16005 or ETAC_02555 or ETAC_02560 | -
L-glutamate:NAD+ oxidoreductase (deaminating) | H2O + NAD(+) + L-glutamate <-> H(+) + NADH(2-) + NH4(+) + 2-oxoglutarate | intracellular | 1.4.1.2, 1.4.1.3, 1.4.1.4 | ETAC_16005 or ETAC_02555 or ETAC_02560 | -
D-Glutamine amidohydrolase | NH4(+) + D-glutamate <-> D-glutamine + H2O | intracellular | 3.5.1.2, 3.5.1.35, 3.5.1.38 | ETAC_01130 or ETAC_13800 | -
glutamate racemase | L-glutamate <-> D-glutamate | intracellular | 5.1.1.3 | ETAC_16655 | -
UDP-N-acetylmuramoyl-L-alanine:D-glutamate ligase(ADP-forming) | H(+) + ADP + phosphate + UDP-N-acetylmuramoyl-L-alanyl-D-glutamate(4-) <-> UDP-N-acetylmuramoyl-L-alaninate(3-) + ATP + D-glutamate | intracellular | 6.3.2.9 | ETAC_03075 | -
UDP-N-acetylmuramate:L-alanine ligase (ADP-forming) | H(+) + UDP-N-acetylmuramoyl-L-alaninate(3-) + ADP + phosphate <-> ATP + L-alanine zwitterion + UDP-N-acetyl-alpha-D-muramate | intracellular | 6.3.2.8 | ETAC_03090 | -

Genes: ETAC_16005, ETAC_02555, ETAC_02560, ETAC_01130, ETAC_13800, ETAC_16790, ETAC_03090, ETAC_03075, ETAC_16655

Subsystem: D-Glutamine and D-glutamate metabolism